A KEGG organism pathway
Organism: Saccharolobus solfataricus SARC-B (Prokaryotes > Archaea > Thermoproteota > Saccharolobus)
Derived from the reference map by orthology, which does not show that the pathway is active here.

## Reaction sequence 1 (genes listed for only part of it)
1. Palmitoyl-CoA => trans-Hexadec-2-enoyl-CoA. Palmitoyl-CoA + FAD <=> trans-Hexadec-2-enoyl-CoA + FADH2 (R01279, EC 1.3.8.7). Catalysed by acyl-CoA dehydrogenase: SULB_0921.
2. trans-Hexadec-2-enoyl-CoA <=> (S)-3-Hydroxyhexadecanoyl-CoA. (S)-3-Hydroxyhexadecanoyl-CoA <=> trans-Hexadec-2-enoyl-CoA + H2O (R04738, EC 4.2.1.17). Catalysed by enoyl-CoA hydratase: SULB_0430.
3. (S)-3-Hydroxyhexadecanoyl-CoA <=> 3-Oxopalmitoyl-CoA. Reaction R04737. No gene is listed for this step.
4. 3-Oxopalmitoyl-CoA <=> Tetradecanoyl-CoA + Acetyl-CoA. Tetradecanoyl-CoA + Acetyl-CoA <=> CoA + 3-Oxopalmitoyl-CoA (R03991, EC 2.3.1.16). Catalysed by acetyl-CoA acyltransferase: SULB_0301.
5. Tetradecanoyl-CoA => trans-Tetradec-2-enoyl-CoA. Tetradecanoyl-CoA + FAD <=> trans-Tetradec-2-enoyl-CoA + FADH2 (R03990, EC 1.3.8.7). Catalysed by acyl-CoA dehydrogenase: SULB_0921.
6. trans-Tetradec-2-enoyl-CoA <=> (S)-3-Hydroxytetradecanoyl-CoA. (S)-3-Hydroxytetradecanoyl-CoA <=> trans-Tetradec-2-enoyl-CoA + H2O (R04740, EC 4.2.1.17). Catalysed by enoyl-CoA hydratase: SULB_0430.
7. (S)-3-Hydroxytetradecanoyl-CoA <=> 3-Oxotetradecanoyl-CoA. Reaction R04739. No gene is listed for this step.
8. 3-Oxotetradecanoyl-CoA <=> Lauroyl-CoA + Acetyl-CoA. Lauroyl-CoA + Acetyl-CoA <=> CoA + 3-Oxotetradecanoyl-CoA (R03858, EC 2.3.1.16). Catalysed by acetyl-CoA acyltransferase: SULB_0301.
9. Lauroyl-CoA => 2-trans-Dodecenoyl-CoA. Lauroyl-CoA + FAD <=> 2-trans-Dodecenoyl-CoA + FADH2 (R03857, EC 1.3.8.7). Catalysed by acyl-CoA dehydrogenase: SULB_0921.
10. 2-trans-Dodecenoyl-CoA <=> (S)-3-Hydroxydodecanoyl-CoA. (S)-3-Hydroxydodecanoyl-CoA <=> 2-trans-Dodecenoyl-CoA + H2O (R04170, EC 4.2.1.17). Catalysed by enoyl-CoA hydratase: SULB_0430.
11. (S)-3-Hydroxydodecanoyl-CoA <=> 3-Oxododecanoyl-CoA. Reaction R04741. No gene is listed for this step.
12. 3-Oxododecanoyl-CoA <=> Decanoyl-CoA + Acetyl-CoA. Decanoyl-CoA + Acetyl-CoA <=> CoA + 3-Oxododecanoyl-CoA (R04742, EC 2.3.1.16). Catalysed by acetyl-CoA acyltransferase: SULB_0301.
13. Decanoyl-CoA => trans-Dec-2-enoyl-CoA. Decanoyl-CoA + FAD <=> trans-Dec-2-enoyl-CoA + FADH2 (R04754, EC 1.3.8.7). Catalysed by acyl-CoA dehydrogenase: SULB_0921.
14. trans-Dec-2-enoyl-CoA <=> (S)-Hydroxydecanoyl-CoA. (S)-Hydroxydecanoyl-CoA <=> trans-Dec-2-enoyl-CoA + H2O (R04744, EC 4.2.1.17). Catalysed by enoyl-CoA hydratase: SULB_0430.
15. (S)-Hydroxydecanoyl-CoA <=> 3-Oxodecanoyl-CoA. Reaction R04743. No gene is listed for this step.
16. 3-Oxodecanoyl-CoA <=> Octanoyl-CoA + Acetyl-CoA. Octanoyl-CoA + Acetyl-CoA <=> CoA + 3-Oxodecanoyl-CoA (R03778, EC 2.3.1.16). Catalysed by acetyl-CoA acyltransferase: SULB_0301.
17. Octanoyl-CoA => trans-Oct-2-enoyl-CoA. Octanoyl-CoA + FAD <=> trans-Oct-2-enoyl-CoA + FADH2 (R03777, EC 1.3.8.7). Catalysed by acyl-CoA dehydrogenase: SULB_0921.
18. trans-Oct-2-enoyl-CoA <=> (S)-3-Hydroxyoctanoyl-CoA. (S)-3-Hydroxyoctanoyl-CoA <=> trans-Oct-2-enoyl-CoA + H2O (R04746, EC 4.2.1.17). Catalysed by enoyl-CoA hydratase: SULB_0430.
19. (S)-3-Hydroxyoctanoyl-CoA <=> 3-Oxooctanoyl-CoA. Reaction R04745. No gene is listed for this step.
20. 3-Oxooctanoyl-CoA <=> Hexanoyl-CoA + Acetyl-CoA. Hexanoyl-CoA + Acetyl-CoA <=> CoA + 3-Oxooctanoyl-CoA (R04747, EC 2.3.1.16). Catalysed by acetyl-CoA acyltransferase: SULB_0301.
21. Hexanoyl-CoA => trans-Hex-2-enoyl-CoA. Hexanoyl-CoA + FAD <=> trans-Hex-2-enoyl-CoA + FADH2 (R04751, EC 1.3.8.7). Catalysed by acyl-CoA dehydrogenase: SULB_0921.
22. trans-Hex-2-enoyl-CoA <=> (S)-Hydroxyhexanoyl-CoA. (S)-Hydroxyhexanoyl-CoA <=> trans-Hex-2-enoyl-CoA + H2O (R04749, EC 4.2.1.17). Catalysed by enoyl-CoA hydratase: SULB_0430.
23. (S)-Hydroxyhexanoyl-CoA <=> 3-Oxohexanoyl-CoA. Reaction R04748. No gene is listed for this step.
24. 3-Oxohexanoyl-CoA <=> Butanoyl-CoA + Acetyl-CoA. Acetyl-CoA + Butanoyl-CoA <=> CoA + 3-Oxohexanoyl-CoA (R01177, EC 2.3.1.16, 2.3.1.9). Catalysed by acetyl-CoA C-acetyltransferase: SULB_0181, SULB_0431, SULB_0501, SULB_0670, SULB_1636, SULB_2803, SULB_2804; acetyl-CoA acyltransferase: SULB_0301.
25. Butanoyl-CoA <=> Crotonoyl-CoA. Butanoyl-CoA + FAD <=> FADH2 + Crotonoyl-CoA (R01175, EC 1.3.8.7). Catalysed by acyl-CoA dehydrogenase: SULB_0921.
26. Crotonoyl-CoA <=> (S)-3-Hydroxybutanoyl-CoA. (S)-3-Hydroxybutanoyl-CoA <=> Crotonoyl-CoA + H2O (R03026, EC 4.2.1.17). Catalysed by enoyl-CoA hydratase: SULB_0430.
27. (S)-3-Hydroxybutanoyl-CoA <=> Acetoacetyl-CoA. Reaction R01975. No gene is listed for this step.
28. Acetoacetyl-CoA <=> Acetyl-CoA. 2 Acetyl-CoA <=> CoA + Acetoacetyl-CoA (R00238, EC 2.3.1.16, 2.3.1.9). Catalysed by acetyl-CoA C-acetyltransferase: SULB_0181, SULB_0431, SULB_0501, SULB_0670, SULB_1636, SULB_2803, SULB_2804; acetyl-CoA acyltransferase: SULB_0301.

## Further reactions
  Acetoacetyl-[acp] => (3R)-3-Hydroxybutanoyl-[acyl-carrier protein]. (3R)-3-Hydroxybutanoyl-[acyl-carrier protein] + NADP+ <=> Acetoacetyl-[acp] + NADPH + H+ (R04533, EC 1.1.1.100). Catalysed by 3-oxoacyl-[acyl-carrier protein] reductase: SULB_0089, SULB_0304, fabG (SULB_0894), SULB_1986.
  3-Oxohexanoyl-[acp] => (3R)-3-Hydroxyhexanoyl-[acyl-carrier protein]. (3R)-3-Hydroxyhexanoyl-[acyl-carrier protein] + NADP+ <=> 3-Oxohexanoyl-[acp] + NADPH + H+ (R04953, EC 1.1.1.100). Catalysed by 3-oxoacyl-[acyl-carrier protein] reductase: SULB_0089, SULB_0304, fabG, SULB_1986.
  3-Oxooctanoyl-[acp] => (3R)-3-Hydroxyoctanoyl-[acyl-carrier protein]. (3R)-3-Hydroxyoctanoyl-[acyl-carrier protein] + NADP+ <=> 3-Oxooctanoyl-[acp] + NADPH + H+ (R04536, EC 1.1.1.100). Catalysed by 3-oxoacyl-[acyl-carrier protein] reductase: SULB_0089, SULB_0304, fabG, SULB_1986.
  3-Oxodecanoyl-[acp] => (3R)-3-Hydroxydecanoyl-[acyl-carrier protein]. (3R)-3-Hydroxydecanoyl-[acyl-carrier protein] + NADP+ <=> 3-Oxodecanoyl-[acp] + NADPH (R04534, EC 1.1.1.100). Catalysed by 3-oxoacyl-[acyl-carrier protein] reductase: SULB_0089, SULB_0304, fabG, SULB_1986.
  3-Oxododecanoyl-[acp] => (3R)-3-Hydroxydodecanoyl-[acyl-carrier protein]. (3R)-3-Hydroxydodecanoyl-[acyl-carrier protein] + NADP+ <=> 3-Oxododecanoyl-[acp] + NADPH + H+ (R04964, EC 1.1.1.100). Catalysed by 3-oxoacyl-[acyl-carrier protein] reductase: SULB_0089, SULB_0304, fabG, SULB_1986.
  3-Oxotetradecanoyl-[acp] => (3R)-3-Hydroxytetradecanoyl-[acyl-carrier protein]. (3R)-3-Hydroxytetradecanoyl-[acyl-carrier protein] + NADP+ <=> 3-Oxotetradecanoyl-[acp] + NADPH + H+ (R04566, EC 1.1.1.100). Catalysed by 3-oxoacyl-[acyl-carrier protein] reductase: SULB_0089, SULB_0304, fabG, SULB_1986.
  3-Oxohexadecanoyl-[acp] => (3R)-3-Hydroxypalmitoyl-[acyl-carrier protein]. (3R)-3-Hydroxypalmitoyl-[acyl-carrier protein] + NADP+ <=> 3-Oxohexadecanoyl-[acp] + NADPH + H+ (R04543, EC 1.1.1.100). Catalysed by 3-oxoacyl-[acyl-carrier protein] reductase: SULB_0089, SULB_0304, fabG, SULB_1986.
  Hexadecanoic acid => Palmitoyl-CoA. ATP + Hexadecanoic acid + CoA <=> AMP + Palmitoyl-CoA + Diphosphate (R01280, EC 6.2.1.3). Catalysed by long-chain-fatty-acid---CoA ligase: SULB_0844, SULB_1388.
  3-Oxostearoyl-[acp] => (3R)-3-Hydroxyoctadecanoyl-[acyl-carrier protein]. 3-Oxostearoyl-[acp] + NADPH + H+ <=> (3R)-3-Hydroxyoctadecanoyl-[acyl-carrier protein] + NADP+ (R07763, EC 1.1.1.100). Catalysed by 3-oxoacyl-[acyl-carrier protein] reductase: SULB_0089, SULB_0304, fabG, SULB_1986.

Name of this pathway: Fatty acid metabolism - Saccharolobus solfataricus SARC-B
KEGG pathway ssol01212
Class: Pathway map

## Modules complete in this genome
  beta-Oxidation, acyl-CoA synthesis (M00086)
